One subsystem of Path2Models BMID000000142063, a genome-scale metabolic model of Campylobacter jejuni subsp. jejuni PT14: 19 reactions and 12 genes.
The model assigns no subsystems; reactions are grouped by the KEGG pathway of their KEGG reaction, so a group may be only a fragment of its pathway. Arrows are two-way because the pipeline did not curate directions.

1. D-fructose-1,6-bisphosphate D-glyceraldehyde-3-phosphate-lyase (glycerone-phosphate-forming), EC 4.1.2.13
   D-fructofuranose 1,6-bisphosphate(4-) <-> D-glyceraldehyde 3-phosphate + glycerone phosphate  (intracellular)
   Genes: A911_02915

2. D-glyceraldehyde-3-phosphate:NAD+ oxidoreductase (phosphorylating), EC 1.2.1.12, 1.2.1.13, 1.2.1.59
   H(+) + NADH(2-) + 3-phosphonato-D-glyceroyl phosphate(4-) <-> D-glyceraldehyde 3-phosphate + NAD(+) + phosphate  (intracellular)
   Genes: A911_06825

3. D-glyceraldehyde-3-phosphate aldose-ketose-isomerase, EC 5.3.1.1
   glycerone phosphate <-> D-glyceraldehyde 3-phosphate  (intracellular)
   Genes: A911_06815

4. Sedoheptulose-7-phosphate:D-glyceraldehyde-3-phosphate glycolaldehyde transferase, EC 2.2.1.1
   sedoheptulose 7-phosphate(2-) + D-glyceraldehyde 3-phosphate <-> D-xylulose 5-phosphate(2-) + D-ribose 5-phosphate  (intracellular)
   Genes: A911_07925

5. D-ribose-5-phosphate aldose-ketose-isomerase, EC 5.3.1.20, 5.3.1.6
   D-ribulose 5-phosphate(2-) <-> D-ribose 5-phosphate  (intracellular)
   Genes: A911_04470

6. D-Ribulose-5-phosphate 3-epimerase, EC 5.1.3.1
   D-xylulose 5-phosphate(2-) <-> D-ribulose 5-phosphate(2-)  (intracellular)
   Genes: A911_02200

7. D-Fructose 6-phosphate:D-glyceraldehyde-3-phosphate glycolaldehyde transferase, EC 2.2.1.1
   D-xylulose 5-phosphate(2-) + D-erythrose 4-phosphate(2-) <-> D-glyceraldehyde 3-phosphate + beta-D-fructofuranose 6-phosphate(2-)  (intracellular)
   Genes: A911_07925

8. D-glyceraldehyde-3-phosphate:NADP+ oxidoreductase (phosphorylating), EC 1.2.1.13, 1.2.1.59
   H(+) + 3-phosphonato-D-glyceroyl phosphate(4-) + NADPH <-> NADP(+) + D-glyceraldehyde 3-phosphate + phosphate  (intracellular)
   Genes: A911_06825

9. (S)-Malate:NADP+ oxidoreductase(oxaloacetate-decarboxylating), EC 1.1.1.38, 1.1.1.39, 1.1.1.40, 4.1.1.3
   CO(2) + pyruvate + NADPH <-> NADP(+) + (S)-malate  (intracellular)
   Genes: A911_06250

10. (S)-malate:NAD+ oxidoreductase, EC 1.1.1.299, 1.1.1.37, 1.1.1.38
   H(+) + NADH(2-) + oxaloacetate <-> NAD(+) + (S)-malate  (intracellular)
   Genes: A911_02590

11. (S)-malate:NAD+ oxidoreductase (decarboxylating), EC 1.1.1.38, 1.1.1.39, 1.1.1.40, 4.1.1.3
   NAD(+) + (S)-malate <-> NADH(2-) + CO(2) + pyruvate  (intracellular)
   Genes: A911_06250

12. ATP:oxaloacetate carboxy-lyase (transphosphorylating;phosphoenolpyruvate-forming), EC 4.1.1.49
   CO(2) + ADP + phosphoenolpyruvate <-> ATP + oxaloacetate  (intracellular)
   Genes: A911_04505

13. L-Aspartate:2-oxoglutarate aminotransferase, EC 2.6.1.1
   oxaloacetate + L-glutamate <-> 2-oxoglutarate + L-aspartate(1-)  (intracellular)
   Genes: A911_03690

14. L-Alanine:2-oxoglutarate aminotransferase, EC 2.6.1.2
   pyruvate + L-glutamate <-> 2-oxoglutarate + L-alanine zwitterion  (intracellular)
   Genes: A911_03690

15. phosphate:oxaloacetate carboxy-lyase (adding phosphate;phosphoenolpyruvate-forming), EC 4.1.1.31
   H(+) + oxaloacetate + phosphate <-> CO(2) + H2O + phosphoenolpyruvate  (intracellular)
   Genes: A911_04505

16. (S)-malate:NADP+ oxidoreductase, EC 1.1.1.299, 1.1.1.82
   H(+) + oxaloacetate + NADPH <-> NADP(+) + (S)-malate  (intracellular)
   Genes: A911_02590

17. D-Fructose-1,6-bisphosphate 1-phosphohydrolase, EC 3.1.3.11
   H2O + D-fructofuranose 1,6-bisphosphate(4-) <-> beta-D-fructofuranose 6-phosphate(2-) + phosphate  (intracellular)
   Genes: A911_04075

18. Sedoheptulose 1,7-bisphosphate D-glyceraldehyde-3-phosphate-lyase, EC 4.1.2.-, 4.1.2.13
   D-erythrose 4-phosphate(2-) + glycerone phosphate <-> sedoheptulose 1,7-bisphosphate(4-)  (intracellular)
   Genes: A911_02915

19. ATP:3-phospho-D-glycerate 1-phosphotransferase, EC 2.7.2.3
   3-phosphonato-D-glyceroyl phosphate(4-) + ADP <-> 3-phospho-D-glycerate + ATP  (intracellular)
   Genes: A911_06820

Subsystem: Carbon fixation in photosynthetic organisms